# Metabolic pathways - Arvicola amphibius (Eurasian water vole) (part 11 of 15)
KEGG pathway aamp01100
Organism: Arvicola amphibius (Eurasian water vole) (Eukaryotes > Animals > Mammals > Rodents)
Derived from the reference map by orthology, which does not show that the pathway is active here.

Further reactions:
Estriol <=> 16alpha-Hydroxyestrone. Estriol + NAD+ <=> 16alpha-Hydroxyestrone + NADH + H+ (R04681, EC 1.1.1.62). Catalysed by 17beta-estradiol 17-dehydrogenase: Hsd17b1; 17beta-estradiol 17-dehydrogenase / very-long-chain 3-oxoacyl-CoA reductase: Hsd17b12; 17beta-estradiol 17-dehydrogenase / 3alpha(17beta)-hydroxysteroid dehydrogenase (NAD+): Hsd17b2; 17beta-estradiol 17-dehydrogenase / all-trans-retinol dehydrogenase (NAD+) / 3alpha(17beta)-hydroxysteroid dehydrogenase (NAD+): 119803641; 17beta-estradiol 17-dehydrogenase / 3alpha(17beta)-hydroxysteroid dehydrogenase (NAD+) / 3-oxoacyl-[acyl-carrier protein] reductase alpha subunit: Hsd17b8; 17beta-estradiol 17-dehydrogenase / 3beta-hydroxysteroid 3-dehydrogenase: Hsd17b7.
Estriol <=> 16alpha-Hydroxyestrone. Estriol + NADP+ <=> 16alpha-Hydroxyestrone + NADPH + H+ (R04682, EC 1.1.1.62). Catalysed by 17beta-estradiol 17-dehydrogenase: Hsd17b1; 17beta-estradiol 17-dehydrogenase / very-long-chain 3-oxoacyl-CoA reductase: Hsd17b12; 17beta-estradiol 17-dehydrogenase / 3alpha(17beta)-hydroxysteroid dehydrogenase (NAD+): Hsd17b2; 17beta-estradiol 17-dehydrogenase / all-trans-retinol dehydrogenase (NAD+) / 3alpha(17beta)-hydroxysteroid dehydrogenase (NAD+): 119803641; 17beta-estradiol 17-dehydrogenase / 3alpha(17beta)-hydroxysteroid dehydrogenase (NAD+) / 3-oxoacyl-[acyl-carrier protein] reductase alpha subunit: Hsd17b8; 17beta-estradiol 17-dehydrogenase / 3beta-hydroxysteroid 3-dehydrogenase: Hsd17b7.
Estrone <=> Estradiol-17beta. Estradiol-17beta + NADP+ <=> Estrone + NADPH + H+ (R02353, EC 1.1.1.51, 1.1.1.62). Catalysed by 17beta-estradiol 17-dehydrogenase: Hsd17b1; aldo-keto reductase family 1 member C3: 119816160, 119816243, 119826549; 17beta-estradiol 17-dehydrogenase / very-long-chain 3-oxoacyl-CoA reductase: Hsd17b12; 17beta-estradiol 17-dehydrogenase / 3alpha(17beta)-hydroxysteroid dehydrogenase (NAD+): Hsd17b2; 17beta-estradiol 17-dehydrogenase / all-trans-retinol dehydrogenase (NAD+) / 3alpha(17beta)-hydroxysteroid dehydrogenase (NAD+): 119803641; 17beta-estradiol 17-dehydrogenase / 3alpha(17beta)-hydroxysteroid dehydrogenase (NAD+) / 3-oxoacyl-[acyl-carrier protein] reductase alpha subunit: Hsd17b8; 17beta-estradiol 17-dehydrogenase / 3beta-hydroxysteroid 3-dehydrogenase: Hsd17b7.
Estrone <=> 16alpha-Hydroxyestrone. Estrone + H+ + Oxygen + NADPH <=> 16alpha-Hydroxyestrone + NADP+ + H2O (R02356, EC 1.14.14.1). Catalysed by cytochrome P450 family 3 subfamily A: 119824363, 119824438, 119824441, 119824659, 119824660, 119824661, 119825569, 119825570.
Thymine <=> Thymidine. Thymidine + Orthophosphate <=> Thymine + 2-Deoxy-D-ribose 1-phosphate (R01570, EC 2.4.2.4). Catalysed by thymidine phosphorylase: Tymp (119822264).
Thymidine <=> dTMP. ATP + Thymidine <=> ADP + dTMP (R01567, EC 2.7.1.21). Catalysed by thymidine kinase: Tk2 (119802112), Tk1 (119811432).
dTMP <=> dTDP. dTDP + H2O <=> dTMP + Orthophosphate (R02092, EC 3.6.1.5). Catalysed by apyrase: Entpd3, Entpd1, Entpd8.
dTDP <=> dTTP. dTTP + H2O <=> dTDP + Orthophosphate (R02095, EC 3.6.1.5). Catalysed by apyrase: Entpd3, Entpd1, Entpd8.
dTTP <=> dTMP. dTTP + H2O <=> dTMP + Diphosphate (R11323, EC 3.6.1.9). Catalysed by ectonucleotide pyrophosphatase/phosphodiesterase family member 1/3: Enpp1, Enpp3.
Thymidine <=> dTMP. dTMP + H2O <=> Thymidine + Orthophosphate (R01569, EC 3.1.3.5, 3.1.3.89). Catalysed by 5'-nucleotidase: Nt5c1b, Nt5c2, Nt5m, Nt5c, Nt5c1a; 5'-deoxynucleotidase: Hddc2; 5'-nucleotidase: Nt5e.
iGb3-Cer + UDP-N-acetyl-D-galactosamine <=> iGb4-Cer. UDP-N-acetyl-D-galactosamine + iGb3-Cer <=> UDP + iGb4-Cer (R11321, EC 2.4.1.79). Catalysed by galactosylgalactosylglucosylceramide beta-D-acetylgalactosaminyltransferase: B3galnt1.
iGb4-Cer + UDP-N-acetyl-D-galactosamine <=> (Gal)2 (GalNAc)2 (Glc)1 (Cer)1. UDP-N-acetyl-D-galactosamine + iGb4-Cer <=> UDP + G02977 (R11322, EC 2.4.1.88). Catalysed by globoside alpha-N-acetylgalactosaminyltransferase: Gbgt1 (119819957).
Thomsen-Friedenreich antigen <=> Sialyl T antigen. CMP-N-acetylneuraminate + Thomsen-Friedenreich antigen <=> CMP + Sialyl T antigen (R05913, EC 2.4.3.4). Catalysed by beta-galactoside alpha-2,3-sialyltransferase (sialyltransferase 4A): St3gal1 (119822368); beta-galactoside alpha-2,3-sialyltransferase (sialyltransferase 4B): St3gal2 (119801682).
Sialyl T antigen <=> (Gal)1 (GalNAc)1 (Neu5Ac)2 (Ser/Thr)1. CMP-N-acetylneuraminate + Sialyl T antigen <=> CMP + G00027 (R05914, EC 2.4.3.3, 2.4.3.7). Catalysed by N-acetylgalactosaminide alpha-2,6-sialyltransferase (sialyltransferase 7C): St6galnac3 (119801075); N-acetylgalactosaminide alpha-2,6-sialyltransferase (sialyltransferase 7D): St6galnac4 (119819693); alpha-N-acetylgalactosaminide alpha-2,6-sialyltransferase (sialyltransferase 7A): 119811071, 119811076; alpha-N-acetylgalactosaminide alpha-2,6-sialyltransferase (sialyltransferase 7B): St6galnac2 (119812048).
(GalNAc)1 (GlcNAc)1 (Ser/Thr)1 <=> (Gal)1 (GalNAc)1 (GlcNAc)1 (Ser/Thr)1. UDP-D-galactose + G00031 <=> UDP + G00032 (R07628, EC 2.4.1.-). Catalysed by beta-1,4-galactosyltransferase 5: B4galt5.
Biotin <=> Biotinyl-5'-AMP. ATP + Biotin <=> Diphosphate + Biotinyl-5'-AMP (R01074, EC 6.3.4.10, 6.3.4.11, 6.3.4.15, 6.3.4.9). Catalysed by biotin---protein ligase: Hlcs (119825079).
Biotinyl-5'-AMP <=> Holo-[carboxylase]. Biotinyl-5'-AMP + Apo-[carboxylase] <=> AMP + Holo-[carboxylase] (R05145, EC 6.3.4.10, 6.3.4.11, 6.3.4.15, 6.3.4.9). Catalysed by biotin---protein ligase: Hlcs.
HCO3- <=> CO2. HCO3- + H+ <=> CO2 + H2O (R10092, EC 4.2.1.1). Catalysed by carbonic anhydrase: Ca14 (119801206), Ca5a (119801798), Ca7 (119802137), Ca5b (119805241), Ca12 (119809409), Ca6 (119818009), 119824205, Ca13 (119826332), Ca9 (119826356), Ca8 (119826458), Ca1 (119826496), Ca3 (119826554); carbonic anhydrase 2: 119800670, Ca2 (119826287); carbonic anhydrase 4: Ca4 (119813670).
Starch <=> alpha-D-Glucose. Starch + H2O <=> D-Glucose + Starch (R01790, EC 3.2.1.3). Catalysed by maltase-glucoamylase: Mgam, Mgam2.
Starch <=> Dextrin. Starch <=> Dextrin + Maltose (R02112, EC 3.2.1.1). Catalysed by alpha-amylase: 119800653, 119800654, 119800675, 119800909, 119800917, 119801273.
Maltodextrin <=> Maltose. Maltodextrin + H2O <=> Maltose (R11262, EC 3.2.1.1). Catalysed by alpha-amylase: 119800653, 119800654, 119800675, 119800909, 119800917, 119801273.
Maltose <=> D-Glucose. Maltose + H2O <=> 2 D-Glucose (R00028, EC 3.2.1.20). Catalysed by maltase-glucoamylase: Mgam, Mgam2; lysosomal alpha-glucosidase: Gaa; neutral alpha-glucosidase C: Ganc.
S-Adenosyl-L-homocysteine <=> S-Adenosyl-L-methionine. S-Adenosyl-L-methionine + Glycine <=> S-Adenosyl-L-homocysteine + Sarcosine (R00367, EC 2.1.1.20). Catalysed by glycine N-methyltransferase: Gnmt (119823462).
6-Pyruvoyltetrahydropterin <=> 6-Lactoyl-5,6,7,8-tetrahydropterin. 6-Lactoyl-5,6,7,8-tetrahydropterin + NADP+ <=> 6-Pyruvoyltetrahydropterin + NADPH + H+ (R04285, EC 1.1.1.184, 1.1.1.21). Catalysed by aldehyde reductase: 119807592, 119807788, 119807789, 119807790, 119807815; carbonyl reductase 1: 119824712, 119824713, 119824714.
Tetrahydrobiopterin <=> Dihydrobiopterin. Dihydrobiopterin + NADH + H+ <=> Tetrahydrobiopterin + NAD+ (R01793, EC 1.5.1.34). Catalysed by dihydropteridine reductase: Qdpr (119810734).
7,8-Dihydrobiopterin <=> Sepiapterin. 7,8-Dihydrobiopterin + NADP+ <=> Sepiapterin + NADPH + H+ (R02975, EC 1.1.1.184). Catalysed by carbonyl reductase 1: 119824712, 119824713, 119824714.
Tetrahydrobiopterin <=> Dihydrobiopterin. Dihydrobiopterin + NADPH + H+ <=> Tetrahydrobiopterin + NADP+ (R01794, EC 1.5.1.34). Catalysed by dihydropteridine reductase: Qdpr.
Tetrahydrobiopterin <=> 4a-Hydroxytetrahydrobiopterin. L-Phenylalanine + Tetrahydrobiopterin + Oxygen <=> L-Tyrosine + 4a-Hydroxytetrahydrobiopterin (R07211, EC 1.14.16.1). Catalysed by phenylalanine-4-hydroxylase: Pah.
4a-Hydroxytetrahydrobiopterin <=> Dihydrobiopterin. 4a-Hydroxytetrahydrobiopterin <=> Dihydrobiopterin + H2O (R04734, EC 4.2.1.96). Catalysed by 4a-hydroxytetrahydrobiopterin dehydratase: Pcbd2 (119817616), Pcbd1 (119823005).
Tetrahydrobiopterin <=> 4a-Hydroxytetrahydrobiopterin. L-Tyrosine + Tetrahydrobiopterin + Oxygen <=> 3,4-Dihydroxy-L-phenylalanine + 4a-Hydroxytetrahydrobiopterin (R07212, EC 1.14.16.2). Catalysed by tyrosine 3-monooxygenase: Th.
Tetrahydrobiopterin <=> 4a-Hydroxytetrahydrobiopterin. L-Tryptophan + Tetrahydrobiopterin + Oxygen <=> 5-Hydroxy-L-tryptophan + 4a-Hydroxytetrahydrobiopterin (R07213, EC 1.14.16.4). Catalysed by tryptophan 5-monooxygenase: Tph1, Tph2.
Tetrahydrobiopterin <=> 6-(1'-Hydroxy-2'-oxopropyl)-tetrahydropterin. Tetrahydrobiopterin + NADP+ <=> 6-(1'-Hydroxy-2'-oxopropyl)-tetrahydropterin + NADPH + H+ (R11764, EC 1.1.1.21). Catalysed by aldehyde reductase: 119807592, 119807788, 119807789, 119807790, 119807815.
6-(1'-Hydroxy-2'-oxopropyl)-tetrahydropterin <=> 6-Pyruvoyltetrahydropterin. 6-(1'-Hydroxy-2'-oxopropyl)-tetrahydropterin + NADP+ <=> 6-Pyruvoyltetrahydropterin + NADPH + H+ (R11763, EC 1.1.1.213). Catalysed by aldo-keto reductase family 1 member C3: 119816160, 119816243, 119826549.
Tetrahydrobiopterin <=> 7,8-Dihydrobiopterin. Tetrahydrobiopterin + NADP+ <=> 7,8-Dihydrobiopterin + NADPH + H+ (R11765, EC 1.5.1.3). Catalysed by dihydrofolate reductase: Dhfr.
Naringenin <=> Naringenin 7-O-beta-D-glucoside. Naringenin 7-O-beta-D-glucoside + H2O <=> Naringenin + beta-D-Glucose (R13081, EC 3.2.1.21). Catalysed by beta-glucosidase: 119823783.
N-Acetylneuraminate <=> N-Acetyl-D-mannosamine. N-Acetylneuraminate <=> N-Acetyl-D-mannosamine + Pyruvate (R01811, EC 4.1.3.3). Catalysed by N-acetylneuraminate lyase: Npl (119827550).
Tyramine <=> 4-Hydroxyphenylacetaldehyde. Tyramine + H2O + Oxygen <=> 4-Hydroxyphenylacetaldehyde + Ammonia + Hydrogen peroxide (R02382, EC 1.4.3.21, 1.4.3.4). Catalysed by monoamine oxidase: Maob, Maoa; primary-amine oxidase: Aoc2, Aoc3.
Very-long-chain acyl-CoA <=> Very-long-chain trans-2,3-dehydroacyl-CoA. Very-long-chain acyl-CoA + NADP+ <=> Very-long-chain trans-2,3-dehydroacyl-CoA + NADPH + H+ (R10828, EC 1.3.1.93). Catalysed by very-long-chain enoyl-CoA reductase: Tecr (119801779).
1,3-Diaminopropane <=> 3-Aminopropanal. 1,3-Diaminopropane + Oxygen + H2O <=> 3-Aminopropanal + Ammonia + Hydrogen peroxide (R03139, EC 1.4.3.21). Catalysed by primary-amine oxidase: Aoc2, Aoc3.
(S)-4-Hydroxymandelonitrile <=> Dhurrin. Dhurrin + H2O <=> (S)-4-Hydroxymandelonitrile + beta-D-Glucose (R10035, EC 3.2.1.21). Catalysed by beta-glucosidase: 119823783.
Sphinganine <=> Sphinganine 1-phosphate. ATP + Sphinganine <=> ADP + Sphinganine 1-phosphate (R02976, EC 2.7.1.91). Catalysed by sphingosine kinase: Sphk2, Sphk1.
Sphinganine 1-phosphate <=> Ethanolamine phosphate. Sphinganine 1-phosphate <=> Ethanolamine phosphate + Hexadecanal (R02464, EC 4.1.2.27). Catalysed by sphinganine-1-phosphate aldolase: Sgpl1.
Ethanolamine phosphate <=> Acetaldehyde. Ethanolamine phosphate + H2O <=> Acetaldehyde + Ammonia + Orthophosphate (R00748, EC 4.2.3.2). Catalysed by ethanolamine-phosphate phospho-lyase: Etnppl (119800851).
Sphinganine <=> Dihydroceramide. Dihydroceramide + H2O <=> Fatty acid + Sphinganine (R06518, EC 3.5.1.23). Catalysed by dihydroceramidase: Acer3 (119802940); acid ceramidase: Asah1; neutral ceramidase: Asah2.
Sphinganine <=> Sphinganine 1-phosphate. Sphinganine 1-phosphate + H2O <=> Sphinganine + Orthophosphate (R06520, EC 3.1.3.4). Catalysed by phospholipid phosphatase: Plpp1, Plpp3, Plpp2; sphingosine-1-phosphate phosphatase 1: Sgpp1 (119819059); sphingosine-1-phosphate phosphotase 2: Sgpp2 (119821637).
Phytosphingosine <=> Phytoceramide. Phytoceramide + H2O <=> Fatty acid + Phytosphingosine (R06528, EC 3.5.1.23). Catalysed by acid ceramidase: Asah1; neutral ceramidase: Asah2.
N-Acylsphingosine <=> Ceramide 1-phosphate. ATP + N-Acylsphingosine <=> ADP + Ceramide 1-phosphate (R01495, EC 2.7.1.138). Catalysed by ceramide kinase: Cerk (119823551).
N-Acylsphingosine <=> Sphingosine. Acyl-CoA + Sphingosine <=> CoA + N-Acylsphingosine (R01496, EC 2.3.1.291, 2.3.1.297, 2.3.1.298, 2.3.1.299). Catalysed by sphingoid base N-stearoyltransferase: Cers1; sphingoid base N-palmitoyltransferase: Cers6, Cers5; very-long-chain ceramide synthase: Cers2, Cers4; very-long-chain ceramide synthase / ultra-long-chain ceramide synthase: Cers3.
Sphingosine <=> Psychosine. UDP-alpha-D-galactose + Sphingosine <=> UDP + Psychosine (R01928, EC 2.4.1.47). Catalysed by ceramide galactosyltransferase: Ugt8.
Sphingosine <=> Sphingosine 1-phosphate. Sphingosine 1-phosphate + H2O <=> Sphingosine + Orthophosphate (R06521, EC 3.1.3.4). Catalysed by phospholipid phosphatase: Plpp1, Plpp3, Plpp2; sphingosine-1-phosphate phosphatase 1: Sgpp1; sphingosine-1-phosphate phosphotase 2: Sgpp2.
Sphingosine <=> Psychosine. Psychosine + H2O <=> D-Galactose + Sphingosine (R13179, EC 3.2.1.46). Catalysed by galactosylceramidase: Galc (119819691).
N-Acylsphingosine <=> Glucosylceramide. Glucosylceramide + H2O <=> D-Glucose + N-Acylsphingosine (R01498, EC 3.2.1.45). Catalysed by glucosylceramidase: Gba1 (119800801); non-lysosomal glucosylceramidase: Gba2 (119826295).
N-Acylsphingosine <=> Sphingomyelin. Sphingomyelin + H2O <=> N-Acylsphingosine + Choline phosphate (R02541, EC 3.1.4.12). Catalysed by sphingomyelin phosphodiesterase: Smpd1 (119816842); sphingomyelin phosphodiesterase 2: Smpd2 (119821020); sphingomyelin phosphodiesterase 3: Smpd3 (119801923); sphingomyelin phosphodiesterase 4: Smpd4 (119825156); ectonucleotide pyrophosphatase/phosphodiesterase family member 7: Enpp7 (119811013).
N-Acylsphingosine <=> Galactosylceramide. Galactosylceramide + H2O <=> D-Galactose + N-Acylsphingosine (R03617, EC 3.2.1.46). Catalysed by galactosylceramidase: Galc.
Galactosylceramide <=> GM4. Galactosylceramide + N-Acetylneuraminate <=> GM4 + H2O (R04018, EC 3.2.1.18). Catalysed by sialidase-1: Neu1 (119822483); sialidase-2/3/4: Neu3 (119802742), Neu2 (119821200), Neu4 (119821659).
Galactosylceramide <=> Sulfatide. Sulfatide + H2O <=> Galactosylceramide + Sulfate (R04856, EC 3.1.6.8). Catalysed by arylsulfatase A: Arsa (119822848).
N-Acylsphingosine <=> Ceramide 1-phosphate. Ceramide 1-phosphate + H2O <=> N-Acylsphingosine + Orthophosphate (R06522, EC 3.1.3.4). Catalysed by phospholipid phosphatase: Plpp1, Plpp3, Plpp2; sphingosine-1-phosphate phosphatase 1: Sgpp1; sphingosine-1-phosphate phosphotase 2: Sgpp2.
N-Acylsphingosine <=> Sphingomyelin. N-Acylsphingosine + Phosphatidylcholine <=> Sphingomyelin + 1,2-Diacyl-sn-glycerol (R08969, EC 2.7.8.27). Catalysed by sphingomyelin synthase / ceramide phosphoethanolamine synthase / phosphatidylethanolamine phospholipase C: Sgms2 (119801000), Sgms1 (119824048).
S-(Hydroxymethyl)glutathione <=> S-Formylglutathione. S-(Hydroxymethyl)glutathione + NAD+ <=> S-Formylglutathione + NADH + H+ (R06983, EC 1.1.1.284). Catalysed by S-(hydroxymethyl)glutathione dehydrogenase / alcohol dehydrogenase: 119800710.
S-Formylglutathione <=> Formate. S-Formylglutathione + H2O <=> Formate + Glutathione (R00527, EC 3.1.2.12). Catalysed by S-formylglutathione hydrolase: Esd (119799981).
(GlcNAc)2 (Man)5 (Asn)1 <=> (GlcNAc)3 (Man)5 (Asn)1. UDP-N-acetyl-D-glucosamine + G00012 <=> UDP + G00013 (R05983, EC 2.4.1.101). Catalysed by alpha-1,3-mannosyl-glycoprotein beta-1,2-N-acetylglucosaminyltransferase: Mgat1 (119805894).
(GalNAc)2 (GlcA)1 (S)2 <=> DWA-2. G12336 + H2O <=> DWA-2 + N-Acetylgalactosamine 4-sulfate (R07825, EC 3.2.1.35). Catalysed by hyaluronoglucosaminidase: 119806249, 119807426, 119807427, 119807428, 119808382, Hyal1, Hyal3, Hyal2.
Molybdoenzyme molybdenum cofactor <=> Thio-molybdenum cofactor. Molybdoenzyme molybdenum cofactor + L-Cysteine + Reduced acceptor + H+ <=> Thio-molybdenum cofactor + L-Alanine + H2O + Acceptor (R11583, EC 2.8.1.9). Catalysed by molybdenum cofactor sulfurtransferase: Mocos (119814527).
Dopamine <=> 3,4-Dihydroxyphenylacetaldehyde. Dopamine + H2O + Oxygen <=> 3,4-Dihydroxyphenylacetaldehyde + Ammonia + Hydrogen peroxide (R04300, EC 1.4.3.21, 1.4.3.4). Catalysed by monoamine oxidase: Maob, Maoa; primary-amine oxidase: Aoc2, Aoc3.
Dopamine <=> 3-Methoxytyramine. S-Adenosyl-L-methionine + Dopamine <=> S-Adenosyl-L-homocysteine + 3-Methoxytyramine (R04301, EC 2.1.1.6). Catalysed by catechol O-methyltransferase: 119803950, Tomt (119808131), Comt (119824435).
3-Methoxytyramine <=> 3-Methoxy-4-hydroxyphenylacetaldehyde. 3-Methoxytyramine + H2O + Oxygen <=> 3-Methoxy-4-hydroxyphenylacetaldehyde + Hydrogen peroxide + Ammonia (R04890, EC 1.4.3.4). Catalysed by monoamine oxidase: Maob, Maoa.
3-Methoxy-4-hydroxyphenylacetaldehyde <=> Homovanillate. 3-Methoxy-4-hydroxyphenylacetaldehyde + NAD+ + H2O <=> Homovanillate + NADH + H+ (R04888, EC 1.2.1.5). Catalysed by aldehyde dehydrogenase (NAD(P)+): Aldh3a1, Aldh3b1, Aldh3b2.
Homovanillate <=> 3,4-Dihydroxyphenylacetate. S-Adenosyl-L-methionine + 3,4-Dihydroxyphenylacetate <=> S-Adenosyl-L-homocysteine + Homovanillate (R03304, EC 2.1.1.6). Catalysed by catechol O-methyltransferase: 119803950, Tomt, Comt.
3-Methoxy-4-hydroxyphenylacetaldehyde <=> Homovanillate. 3-Methoxy-4-hydroxyphenylacetaldehyde + NADP+ + H2O <=> Homovanillate + NADPH + H+ (R04889, EC 1.2.1.5). Catalysed by aldehyde dehydrogenase (NAD(P)+): Aldh3a1, Aldh3b1, Aldh3b2.
gamma-L-Glutamyl-L-cysteine <=> 5-Oxoproline + L-Cysteine (R02743, EC 4.3.2.9). Catalysed by gamma-glutamylcyclotransferase: Ggct (119807043).
5-Oxoproline <=> L-Glutamate. ATP + 5-Oxoproline + 2 H2O <=> ADP + Orthophosphate + L-Glutamate (R00251, EC 3.5.2.9). Catalysed by 5-oxoprolinase (ATP-hydrolysing): Oplah (119823340).
Propanoate <=> Propanoyl-CoA. ATP + Propanoate + CoA <=> AMP + Diphosphate + Propanoyl-CoA (R00925, EC 6.2.1.1, 6.2.1.17). Catalysed by acetyl-CoA synthetase: Acss1, Acss2; propionyl-CoA synthetase: Acss3 (119803230).
D-Tagatose 6-phosphate <=> D-Tagatose 1,6-bisphosphate. D-Tagatose 6-phosphate + ATP <=> D-Tagatose 1,6-bisphosphate + ADP (R03236, EC 2.7.1.11). Catalysed by 6-phosphofructokinase 1: Pfkp, Pfkm, Pfkl.
D-Tagatose 6-phosphate <=> D-Tagatose 1,6-bisphosphate. CTP + D-Tagatose 6-phosphate <=> CDP + D-Tagatose 1,6-bisphosphate (R03237, EC 2.7.1.11). Catalysed by 6-phosphofructokinase 1: Pfkp, Pfkm, Pfkl.
D-Tagatose 6-phosphate <=> D-Tagatose 1,6-bisphosphate. UTP + D-Tagatose 6-phosphate <=> UDP + D-Tagatose 1,6-bisphosphate (R03238, EC 2.7.1.11). Catalysed by 6-phosphofructokinase 1: Pfkp, Pfkm, Pfkl.
D-Tagatose 6-phosphate <=> D-Tagatose 1,6-bisphosphate. ITP + D-Tagatose 6-phosphate <=> IDP + D-Tagatose 1,6-bisphosphate (R03239, EC 2.7.1.11). Catalysed by 6-phosphofructokinase 1: Pfkp, Pfkm, Pfkl.
D-myo-Inositol 1,4,5-trisphosphate <=> 1D-myo-Inositol 1,4-bisphosphate. D-myo-Inositol 1,4,5-trisphosphate + H2O <=> 1D-myo-Inositol 1,4-bisphosphate + Orthophosphate (R03394, EC 3.1.3.56). Catalysed by inositol polyphosphate 5-phosphatase INPP5A: Inpp5a; inositol polyphosphate 5-phosphatase INPP5J/K: Inpp5j, Inpp5k.
1D-myo-Inositol 1,4-bisphosphate <=> myo-Inositol 4-phosphate. 1D-myo-Inositol 1,4-bisphosphate + H2O <=> myo-Inositol 4-phosphate + Orthophosphate (R03393, EC 3.1.3.57). Catalysed by inositol polyphosphate 1-phosphatase: Inpp1.
myo-Inositol 4-phosphate <=> myo-Inositol. myo-Inositol 4-phosphate + H2O <=> myo-Inositol + Orthophosphate (R01186, EC 3.1.3.25). Catalysed by myo-inositol-1(or 4)-monophosphatase: Impa2, Impa1.
D-myo-Inositol 1,4,5-trisphosphate <=> 1D-myo-Inositol 1,3,4,5-tetrakisphosphate. 1D-myo-Inositol 1,3,4,5-tetrakisphosphate + H2O <=> D-myo-Inositol 1,4,5-trisphosphate + Orthophosphate (R03434, EC 3.1.3.62). Catalysed by multiple inositol-polyphosphate phosphatase / 2,3-bisphosphoglycerate 3-phosphatase: Minpp1.
1D-myo-Inositol 1,3,4,5-tetrakisphosphate <=> 1D-myo-Inositol 1,3,4-trisphosphate. ATP + 1D-myo-Inositol 1,3,4-trisphosphate <=> ADP + 1D-myo-Inositol 1,3,4,5-tetrakisphosphate (R03428, EC 2.7.1.159). Catalysed by inositol-1,3,4-trisphosphate 5/6-kinase / inositol-tetrakisphosphate 1-kinase: Itpk1.
D-myo-Inositol 1,4,5-trisphosphate <=> 1D-myo-Inositol 1,4,5,6-tetrakisphosphate. ATP + D-myo-Inositol 1,4,5-trisphosphate <=> ADP + 1D-myo-Inositol 1,4,5,6-tetrakisphosphate (R05800, EC 2.7.1.151). Catalysed by inositol-polyphosphate multikinase: Ipmk.
1D-myo-Inositol 1,4,5,6-tetrakisphosphate <=> 1D-myo-Inositol 1,3,4,5,6-pentakisphosphate. ATP + 1D-myo-Inositol 1,4,5,6-tetrakisphosphate <=> ADP + 1D-myo-Inositol 1,3,4,5,6-pentakisphosphate (R05801, EC 2.7.1.151). Catalysed by inositol-polyphosphate multikinase: Ipmk.
Putrescine <=> 4-Aminobutyraldehyde. Putrescine + Oxygen + H2O <=> 4-Aminobutyraldehyde + Ammonia + Hydrogen peroxide (R01151, EC 1.4.3.22). Catalysed by diamine oxidase: 119807353, 119807862, 119807867, 119807917.
4-Aminobutyraldehyde <=> 4-Aminobutanoate. 4-Aminobutyraldehyde + NADP+ + H2O <=> 4-Aminobutanoate + NADPH + H+ (R01986, EC 1.2.1.3). Catalysed by aldehyde dehydrogenase (NAD+): Aldh3a2, Aldh2, Aldh1b1; aldehyde dehydrogenase family 9 member A1: Aldh9a1; aldehyde dehydrogenase family 7 member A1: Aldh7a1.
4-Aminobutyraldehyde <=> 4-Aminobutanoate. 4-Aminobutyraldehyde + NAD+ + H2O <=> 4-Aminobutanoate + NADH + H+ (R02549, EC 1.2.1.3). Catalysed by aldehyde dehydrogenase (NAD+): Aldh3a2, Aldh2, Aldh1b1; aldehyde dehydrogenase family 9 member A1: Aldh9a1; aldehyde dehydrogenase family 7 member A1: Aldh7a1.
N-Methylputrescine <=> 1-Methylpyrrolinium. N-Methylputrescine + Oxygen + H+ <=> 1-Methylpyrrolinium + Hydrogen peroxide + Ammonia (R04027, EC 1.4.3.21). Catalysed by primary-amine oxidase: Aoc2, Aoc3.
Putrescine <=> N-Acetylputrescine. Acetyl-CoA + Putrescine <=> CoA + N-Acetylputrescine (R01154, EC 2.3.1.57). Catalysed by diamine N-acetyltransferase: Sat1 (119804754), Sat2 (119812886).
Spermidine <=> Spermine. S-Adenosylmethioninamine + Spermidine <=> 5'-Methylthioadenosine + Spermine (R02869, EC 2.5.1.22). Catalysed by spermine synthase: Sms (119805072), 119826682.
5-Hydroxy-L-tryptophan <=> 5-Hydroxy-N-formylkynurenine. 5-Hydroxy-L-tryptophan + Oxygen <=> 5-Hydroxy-N-formylkynurenine (R02702, EC 1.13.11.52). Catalysed by indoleamine 2,3-dioxygenase: Ido2, Ido1.
5-Hydroxy-N-formylkynurenine <=> 5-Hydroxykynurenine. 5-Hydroxy-N-formylkynurenine + H2O <=> 5-Hydroxykynurenine + Formate (R04911, EC 3.5.1.9). Catalysed by arylformamidase: Afmid.
L-Noradrenaline <=> 3,4-Dihydroxymandelaldehyde. L-Noradrenaline + H2O + Oxygen <=> 3,4-Dihydroxymandelaldehyde + Ammonia + Hydrogen peroxide (R02532, EC 1.4.3.4). Catalysed by monoamine oxidase: Maob, Maoa.
3,4-Dihydroxymandelaldehyde <=> L-Adrenaline. L-Adrenaline + H2O + Oxygen <=> 3,4-Dihydroxymandelaldehyde + Methylamine + Hydrogen peroxide (R02919, EC 1.4.3.4). Catalysed by monoamine oxidase: Maob, Maoa.
L-Adrenaline <=> L-Metanephrine. S-Adenosyl-L-methionine + L-Adrenaline <=> S-Adenosyl-L-homocysteine + L-Metanephrine (R02920, EC 2.1.1.6). Catalysed by catechol O-methyltransferase: 119803950, Tomt, Comt.
L-Metanephrine <=> 3-Methoxy-4-hydroxyphenylglycolaldehyde. L-Metanephrine + H2O + Oxygen <=> 3-Methoxy-4-hydroxyphenylglycolaldehyde + Hydrogen peroxide + Methylamine (R04894, EC 1.4.3.4). Catalysed by monoamine oxidase: Maob, Maoa.
3-Methoxy-4-hydroxyphenylglycolaldehyde <=> 3-Methoxy-4-hydroxymandelate. 3-Methoxy-4-hydroxyphenylglycolaldehyde + NAD+ + H2O <=> 3-Methoxy-4-hydroxymandelate + NADH + H+ (R04891, EC 1.2.1.5). Catalysed by aldehyde dehydrogenase (NAD(P)+): Aldh3a1, Aldh3b1, Aldh3b2.
3-Methoxy-4-hydroxyphenylglycolaldehyde <=> 3-Methoxy-4-hydroxymandelate. 3-Methoxy-4-hydroxyphenylglycolaldehyde + NADP+ + H2O <=> 3-Methoxy-4-hydroxymandelate + NADPH + H+ (R04892, EC 1.2.1.5). Catalysed by aldehyde dehydrogenase (NAD(P)+): Aldh3a1, Aldh3b1, Aldh3b2.
3,4-Dihydroxymandelaldehyde <=> 3,4-Dihydroxyphenylethyleneglycol. 3,4-Dihydroxyphenylethyleneglycol + NAD+ <=> 3,4-Dihydroxymandelaldehyde + NADH + H+ (R04880, EC 1.1.1.1). Catalysed by S-(hydroxymethyl)glutathione dehydrogenase / alcohol dehydrogenase: 119800710; alcohol dehydrogenase 1/7: Adh7, 119801407, 119801408, 119801409, 119801410; alcohol dehydrogenase 6: 119800803; alcohol dehydrogenase 4: 119800708.
3,4-Dihydroxyphenylethyleneglycol <=> 3-Methoxy-4-hydroxyphenylethyleneglycol. S-Adenosyl-L-methionine + 3,4-Dihydroxyphenylethyleneglycol <=> S-Adenosyl-L-homocysteine + 3-Methoxy-4-hydroxyphenylethyleneglycol (R04881, EC 2.1.1.6). Catalysed by catechol O-methyltransferase: 119803950, Tomt, Comt.
3,4-Dihydroxymandelaldehyde <=> 3,4-Dihydroxymandelate. 3,4-Dihydroxymandelaldehyde + NAD+ + H2O <=> 3,4-Dihydroxymandelate + NADH + H+ (R04882, EC 1.2.1.5). Catalysed by aldehyde dehydrogenase (NAD(P)+): Aldh3a1, Aldh3b1, Aldh3b2.
3,4-Dihydroxymandelate <=> 3-Methoxy-4-hydroxymandelate. S-Adenosyl-L-methionine + 3,4-Dihydroxymandelate <=> S-Adenosyl-L-homocysteine + 3-Methoxy-4-hydroxymandelate (R04887, EC 2.1.1.6). Catalysed by catechol O-methyltransferase: 119803950, Tomt, Comt.
3,4-Dihydroxymandelaldehyde <=> 3,4-Dihydroxymandelate. 3,4-Dihydroxymandelaldehyde + NADP+ + H2O <=> 3,4-Dihydroxymandelate + NADPH + H+ (R04883, EC 1.2.1.5). Catalysed by aldehyde dehydrogenase (NAD(P)+): Aldh3a1, Aldh3b1, Aldh3b2.
L-Noradrenaline <=> L-Normetanephrine. S-Adenosyl-L-methionine + L-Noradrenaline <=> S-Adenosyl-L-homocysteine + L-Normetanephrine (R02534, EC 2.1.1.6). Catalysed by catechol O-methyltransferase: 119803950, Tomt, Comt.
L-Normetanephrine <=> 3-Methoxy-4-hydroxyphenylglycolaldehyde. L-Normetanephrine + H2O + Oxygen <=> 3-Methoxy-4-hydroxyphenylglycolaldehyde + Ammonia + Hydrogen peroxide (R04893, EC 1.4.3.4). Catalysed by monoamine oxidase: Maob, Maoa.
L-Glutamate 5-semialdehyde <=> L-Glutamate. L-Glutamate 5-semialdehyde + NAD+ + H2O <=> L-Glutamate + NADH + H+ (R00245, EC 1.2.1.88). Catalysed by 1-pyrroline-5-carboxylate dehydrogenase: Aldh4a1.
3'-Phosphoadenylyl sulfate <=> Adenylyl sulfate. 3'-Phosphoadenylyl sulfate + H2O <=> Adenylyl sulfate + Orthophosphate (R00508, EC 3.1.3.7). Catalysed by 3'(2'), 5'-bisphosphate nucleotidase: 119816106, Bpnt1 (119827607); Golgi-resident PAP phosphatase: Bpnt2 (119826526).
D-Galactose <=> Galactitol. D-Galactose + NADH + H+ <=> Galactitol + NAD+ (R01093, EC 1.1.1.21). Catalysed by aldehyde reductase: 119807592, 119807788, 119807789, 119807790, 119807815.
D-Galactose <=> Galactitol. D-Galactose + NADPH + H+ <=> Galactitol + NADP+ (R01095, EC 1.1.1.21). Catalysed by aldehyde reductase: 119807592, 119807788, 119807789, 119807790, 119807815.
UDP-alpha-D-galactose <=> Lactose. UDP-alpha-D-galactose + D-Glucose <=> UDP + Lactose (R00503, EC 2.4.1.22). Catalysed by alpha-lactalbumin: Lalba (119822168); beta-1,4-galactosyltransferase 1: B4galt1; beta-1,4-galactosyltransferase 2: B4galt2.
Lactose <=> alpha-D-Glucose + D-Galactose. Lactose + H2O <=> alpha-D-Glucose + D-Galactose (R01678, EC 3.2.1.108, 3.2.1.23). Catalysed by lactase-phlorizin hydrolase: 119827729, 119827814, 119827830; beta-galactosidase: Glb1.
Raffinose <=> Sucrose. Raffinose + H2O <=> D-Galactose + Sucrose (R01103, EC 3.2.1.22). Catalysed by alpha-galactosidase: Gla (119804927).
Melibiose <=> D-Glucose. Melibiose + H2O <=> D-Galactose + D-Glucose (R01101, EC 3.2.1.22). Catalysed by alpha-galactosidase: Gla.
D-Gal alpha 1->6D-Gal alpha 1->6D-Glucose <=> D-Galactose. D-Gal alpha 1->6D-Gal alpha 1->6D-Glucose + H2O <=> D-Galactose + Melibiose (R05549, EC 3.2.1.22). Catalysed by alpha-galactosidase: Gla.
